Cricetulus griseus (cnapy-org/metabolic-pathway-maps): TRANSPORT, EXTRACELLULAR (part 3 of 8)
Organism: Cricetulus griseus
1423 reactions and 216 genes.

- Reduced glutathione [cytosol] + Bicarbonate [cytosol] + Hista c [extracellular space] <=> Reduced glutathione [extracellular space] + Bicarbonate [extracellular space] + Hista c [cytosol]. Resistance-Nodulation-Cell Division (RND) TCDB:2.A.60.1.14, no gene assigned.
- Reduced glutathione [cytosol] + Bicarbonate [cytosol] + Nrpphr c [extracellular space] <=> Reduced glutathione [extracellular space] + Bicarbonate [extracellular space] + Nrpphr c [cytosol]. Resistance-Nodulation-Cell Division (RND) TCDB:2.A.60.1.14, no gene assigned.
- Reduced glutathione [cytosol] + Bicarbonate [cytosol] + Srtn c [extracellular space] <=> Reduced glutathione [extracellular space] + Bicarbonate [extracellular space] + Srtn c [cytosol]. Resistance-Nodulation-Cell Division (RND) TCDB:2.A.60.1.14, no gene assigned.
- Arachd c [extracellular space] + Reduced glutathione [cytosol] + Bicarbonate [cytosol] <=> Arachd c [cytosol] + Reduced glutathione [extracellular space] + Bicarbonate [extracellular space]. Resistance-Nodulation-Cell Division (RND) TCDB:2.A.60.1.2, no gene assigned.
- Arachd c [cytosol] + Sodium [cytosol] <=> Arachd c [extracellular space] + Sodium [extracellular space]. Fatty acid electroneutral transport, encoded by Slc27a5.
- Arachd c [extracellular space] <=> Arachd c [cytosol]. Fatty acid transport via diffusion, no gene assigned.
- Arachd c [cytosol] + ATP [cytosol] + H2O [cytosol] => ADP [cytosol] + Arachd c [extracellular space] + H+ [cytosol] + Phosphate [cytosol]. ATP-binding Cassette (ABC) TCDB:3.A.1.211.1, no gene assigned.
- Reduced glutathione [cytosol] + Bicarbonate [cytosol] + LeuktrD4 c [extracellular space] <=> Reduced glutathione [extracellular space] + Bicarbonate [extracellular space] + LeuktrD4 c [cytosol]. Resistance-Nodulation-Cell Division (RND) TCDB:2.A.60.1.2, no gene assigned.
- Reduced glutathione [cytosol] + Bicarbonate [cytosol] + LeuktrA4 c [extracellular space] <=> Reduced glutathione [extracellular space] + Bicarbonate [extracellular space] + LeuktrA4 c [cytosol]. Resistance-Nodulation-Cell Division (RND) TCDB:2.A.60.1.2, no gene assigned.
- Reduced glutathione [cytosol] + Bicarbonate [cytosol] + LeuktrB4 c [extracellular space] <=> Reduced glutathione [extracellular space] + Bicarbonate [extracellular space] + LeuktrB4 c [cytosol]. Resistance-Nodulation-Cell Division (RND) TCDB:2.A.60.1.2, no gene assigned.
- Reduced glutathione [cytosol] + Bicarbonate [cytosol] + LeuktrF4 c [extracellular space] <=> Reduced glutathione [extracellular space] + Bicarbonate [extracellular space] + LeuktrF4 c [cytosol]. Resistance-Nodulation-Cell Division (RND) TCDB:2.A.60.1.2, no gene assigned.
- Prostaglandin A1(1-) [extracellular space] + Reduced glutathione [cytosol] + Bicarbonate [cytosol] <=> Prostaglandin A1(1-) [cytosol] + Reduced glutathione [extracellular space] + Bicarbonate [extracellular space]. Resistance-Nodulation-Cell Division (RND) TCDB:2.A.60.1.2, no gene assigned.
- Prostaglandin A1(1-) [extracellular space] <=> Prostaglandin A1(1-) [cytosol]. Organic anion transporter 5 Utilized transport, no gene assigned.
- Prostaglandin A2 [extracellular space] + Reduced glutathione [cytosol] + Bicarbonate [cytosol] <=> Prostaglandin A2 [cytosol] + Reduced glutathione [extracellular space] + Bicarbonate [extracellular space]. Resistance-Nodulation-Cell Division (RND) TCDB:2.A.60.1.2, no gene assigned.
- Prostaglandin A2 [extracellular space] <=> Prostaglandin A2 [cytosol]. Organic anion transporter 5 Utilized transport, no gene assigned.
- Prostaglandin-b1 [extracellular space] + Reduced glutathione [cytosol] + Bicarbonate [cytosol] <=> Prostaglandin-b1 [cytosol] + Reduced glutathione [extracellular space] + Bicarbonate [extracellular space]. Resistance-Nodulation-Cell Division (RND) TCDB:2.A.60.1.2, no gene assigned.
- Prostaglandin-b1 [extracellular space] <=> Prostaglandin-b1 [cytosol]. Organic anion transporter 5 Utilized transport, no gene assigned.
- Prostaglandin-b2 [extracellular space] + Reduced glutathione [cytosol] + Bicarbonate [cytosol] <=> Prostaglandin-b2 [cytosol] + Reduced glutathione [extracellular space] + Bicarbonate [extracellular space]. Resistance-Nodulation-Cell Division (RND) TCDB:2.A.60.1.2, no gene assigned.
- Prostaglandin-b2 [extracellular space] <=> Prostaglandin-b2 [cytosol]. Organic anion transporter 5 Utilized transport, no gene assigned.
- Prostaglandin C1(1-) [extracellular space] + Reduced glutathione [cytosol] + Bicarbonate [cytosol] <=> Prostaglandin C1(1-) [cytosol] + Reduced glutathione [extracellular space] + Bicarbonate [extracellular space]. Resistance-Nodulation-Cell Division (RND) TCDB:2.A.60.1.2, no gene assigned.
- Prostaglandin C1(1-) [extracellular space] <=> Prostaglandin C1(1-) [cytosol]. Organic anion transporter 5 Utilized transport, no gene assigned.
- Prostaglandin-c2 [extracellular space] + Reduced glutathione [cytosol] + Bicarbonate [cytosol] <=> Prostaglandin-c2 [cytosol] + Reduced glutathione [extracellular space] + Bicarbonate [extracellular space]. Resistance-Nodulation-Cell Division (RND) TCDB:2.A.60.1.2, no gene assigned.
- Prostaglandin-c2 [extracellular space] <=> Prostaglandin-c2 [cytosol]. Organic anion transporter 5 Utilized transport, no gene assigned.
- Prostaglandin-d1 [extracellular space] + Reduced glutathione [cytosol] + Bicarbonate [cytosol] <=> Prostaglandin-d1 [cytosol] + Reduced glutathione [extracellular space] + Bicarbonate [extracellular space]. Resistance-Nodulation-Cell Division (RND) TCDB:2.A.60.1.2, no gene assigned.
- Prostaglandin-d1 [extracellular space] <=> Prostaglandin-d1 [cytosol]. Organic anion transporter 5 Utilized transport, no gene assigned.
- Reduced glutathione [cytosol] + Bicarbonate [cytosol] + Prostgd2 c [extracellular space] <=> Reduced glutathione [extracellular space] + Bicarbonate [extracellular space] + Prostgd2 c [cytosol]. Resistance-Nodulation-Cell Division (RND) TCDB:2.A.60.1.2, no gene assigned.
- Prostaglandin-d3 [extracellular space] + Reduced glutathione [cytosol] + Bicarbonate [cytosol] <=> Prostaglandin-d3 [cytosol] + Reduced glutathione [extracellular space] + Bicarbonate [extracellular space]. Resistance-Nodulation-Cell Division (RND) TCDB:2.A.60.1.2, no gene assigned.
- Prostaglandin-d3 [extracellular space] <=> Prostaglandin-d3 [cytosol]. Organic anion transporter 5 Utilized transport, no gene assigned.
- Reduced glutathione [cytosol] + Bicarbonate [cytosol] + Prostge1 c [extracellular space] <=> Reduced glutathione [extracellular space] + Bicarbonate [extracellular space] + Prostge1 c [cytosol]. Resistance-Nodulation-Cell Division (RND) TCDB:2.A.60.1.2, no gene assigned.
- Prostaglandin E3 [extracellular space] + Reduced glutathione [cytosol] + Bicarbonate [cytosol] <=> Prostaglandin E3 [cytosol] + Reduced glutathione [extracellular space] + Bicarbonate [extracellular space]. Resistance-Nodulation-Cell Division (RND) TCDB:2.A.60.1.2, no gene assigned.
- Prostaglandin E3 [extracellular space] <=> Prostaglandin E3 [cytosol]. Organic anion transporter 5 Utilized transport, no gene assigned.
- Prostaglandin-f1alpha [extracellular space] + Reduced glutathione [cytosol] + Bicarbonate [cytosol] <=> Prostaglandin-f1alpha [cytosol] + Reduced glutathione [extracellular space] + Bicarbonate [extracellular space]. Resistance-Nodulation-Cell Division (RND) TCDB:2.A.60.1.2, no gene assigned.
- Prostaglandin-f1alpha [extracellular space] <=> Prostaglandin-f1alpha [cytosol]. Organic anion transporter 5 Utilized transport, no gene assigned.
- Reduced glutathione [cytosol] + Bicarbonate [cytosol] + Prostgf2 c [extracellular space] <=> Reduced glutathione [extracellular space] + Bicarbonate [extracellular space] + Prostgf2 c [cytosol]. Resistance-Nodulation-Cell Division (RND) TCDB:2.A.60.1.2, no gene assigned.
- Prostaglandin-f2beta [extracellular space] + Reduced glutathione [cytosol] + Bicarbonate [cytosol] <=> Prostaglandin-f2beta [cytosol] + Reduced glutathione [extracellular space] + Bicarbonate [extracellular space]. Resistance-Nodulation-Cell Division (RND) TCDB:2.A.60.1.2, no gene assigned.
- Prostaglandin-f2beta [extracellular space] <=> Prostaglandin-f2beta [cytosol]. Organic anion transporter 5 Utilized transport, no gene assigned.
- Prostaglandin-g2 [extracellular space] + Reduced glutathione [cytosol] + Bicarbonate [cytosol] <=> Prostaglandin-g2 [cytosol] + Reduced glutathione [extracellular space] + Bicarbonate [extracellular space]. Resistance-Nodulation-Cell Division (RND) TCDB:2.A.60.1.2, no gene assigned.
- Prostaglandin-g2 [extracellular space] <=> Prostaglandin-g2 [cytosol]. Organic anion transporter 5 Utilized transport, no gene assigned.
- Reduced glutathione [cytosol] + Bicarbonate [cytosol] + Prostgh2 c [extracellular space] <=> Reduced glutathione [extracellular space] + Bicarbonate [extracellular space] + Prostgh2 c [cytosol]. Resistance-Nodulation-Cell Division (RND) TCDB:2.A.60.1.2, no gene assigned.
- Reduced glutathione [cytosol] + Bicarbonate [cytosol] + Prostgi2 c [extracellular space] <=> Reduced glutathione [extracellular space] + Bicarbonate [extracellular space] + Prostgi2 c [cytosol]. Resistance-Nodulation-Cell Division (RND) TCDB:2.A.60.1.2, no gene assigned.
- Dheas c [extracellular space] + Bicarbonate [cytosol] <=> Dheas c [cytosol] + Bicarbonate [extracellular space]. Dehydroepiandrosterone sulfate transport via bicarbonate countertransport, encoded by LOC100771780 or LOC100771487 or Slco1b3 or Slco2b1.
- Dheas c [endoplasmic reticulum] <=> Dheas c [cytosol]. Dheas intracellular transport, no gene assigned.
- Dheas c [extracellular space] <=> Dheas c [cytosol]. Organic anion transporter 5 Utilized transport, no gene assigned.
- Estradiolglc c [extracellular space] + Bicarbonate [cytosol] <=> Estradiolglc c [cytosol] + Bicarbonate [extracellular space]. Estradiol glucuronide transport via bicarbonate countertransport, encoded by Slco1b3.
- ATP [cytosol] + Estradiolglc c [cytosol] + H2O [cytosol] => ADP [cytosol] + Estradiolglc c [extracellular space] + H+ [cytosol] + Phosphate [cytosol]. 17-beta-D-glucuronide transport (ATP-dependent), encoded by Abcc2 or Abcc4 or Abcc1 or Abcc3.
- Estrones c [extracellular space] + Bicarbonate [cytosol] <=> Estrones c [cytosol] + Bicarbonate [extracellular space]. Estrone 3-sulfate transport via bicarbonate countertransport, encoded by Slco2b1 or Slco1b3 or LOC100771487 or LOC100771780 or Slco4c1.
- Estrones c [extracellular space] <=> Estrones c [cytosol]. Organic anion transporter 5 Utilized transport, no gene assigned.
- Bicarbonate [extracellular space] + 2 Sodium [extracellular space] <=> Bicarbonate [cytosol] + 2 Sodium [cytosol]. Bicarbonate transport (Na/HCO3 2:1 cotransport), encoded by Slc4a5.
- 2 Chloride [extracellular space] + Bicarbonate [cytosol] => 2 Chloride [cytosol] + Bicarbonate [extracellular space]. Chloride transport via bicarbonate countertransport (2:1), encoded by Slc26a3.
- Chloride [extracellular space] + Ammonium [extracellular space] <=> Chloride [cytosol] + Ammonium [cytosol]. K+-Cl- cotransporter (NH4+), encoded by Slc12a6 or Slc12a4 or Slc12a7 or Slc12a5.
- Chloride [extracellular space] + Potassium [extracellular space] <=> Chloride [cytosol] + Potassium [cytosol]. K+-Cl- cotransport, encoded by Slc12a6 or Slc12a4 or Slc12a7 or Slc12a5.
- Chloride [cytosol] + H+ [cytosol] + Bicarbonate [extracellular space] + Sodium [extracellular space] <=> Chloride [extracellular space] + H+ [extracellular space] + Bicarbonate [cytosol] + Sodium [cytosol]. NAHCO3 HCLt, encoded by Slc4a8 or Slc4a10.
- Chloride [extracellular space] + 2 Formate [cytosol] => Chloride [cytosol] + 2 Formate [extracellular space]. Chloride transport via formate countertransport, encoded by Slc26a5 or Slc26a6.
- Chloride [cytosol] + H+ [cytosol] + 2 Bicarbonate [extracellular space] + Sodium [extracellular space] <=> Chloride [extracellular space] + H+ [extracellular space] + 2 Bicarbonate [cytosol] + Sodium [cytosol]. Bicarbonate transport (HCl/NaHCO3 exchange) (2 HCO3), no gene assigned.
- Chloride [extracellular space] + 2 Bicarbonate [cytosol] => Chloride [cytosol] + 2 Bicarbonate [extracellular space]. Chloride transport via bicarbonate countertransport, encoded by Slc26a6.
- 2 Chloride [extracellular space] + Sodium [extracellular space] + Ammonium [extracellular space] <=> 2 Chloride [cytosol] + Sodium [cytosol] + Ammonium [cytosol]. Na+-K+-Cl- cotransport (NH4+), encoded by Slc12a1 or Slc12a2.
- 2 Chloride [extracellular space] + Potassium [extracellular space] + Sodium [extracellular space] <=> 2 Chloride [cytosol] + Potassium [cytosol] + Sodium [cytosol]. Na+-K+-Cl- cotransport, encoded by Slc12a1 or Slc12a2.
- 2 Chloride [cytosol] + Sulfate [extracellular space] => 2 Chloride [extracellular space] + Sulfate [cytosol]. Sulfate transport via chloride countertransport (2:2), encoded by Slc26a9 or Slc26a7 or Slc26a1 or Slc26a2 or Slc26a8 or Slc26a11.
- Chloride [extracellular space] + 2 I c [cytosol] => Chloride [cytosol] + 2 I c [extracellular space]. Chloride transport via iodide countertransport, encoded by Slc26a4.
- Chloride [cytosol] + Bicarbonate [extracellular space] <=> Chloride [extracellular space] + Bicarbonate [cytosol]. HCO3 CLt, encoded by Slc4a1 or Slc4a2 or Slc4a9 or Slc4a3.
- Chloride [extracellular space] + 2 Sodium [extracellular space] + Taurine [extracellular space] => Chloride [cytosol] + 2 Sodium [cytosol] + Taurine [cytosol]. Transport of taurine into the intestinal cells by beta transport system, encoded by Slc6a6.
- Chloride [cytosol] + 2 Sulfate [extracellular space] => Chloride [extracellular space] + 2 Sulfate [cytosol]. Sulfate transport via chloride countertransport (2:1), encoded by Slc26a6.
- 2 Chloride [extracellular space] + Oxalate [cytosol] => 2 Chloride [cytosol] + Oxalate [extracellular space]. Chloride transport via oxalate countertransport (2:1), encoded by Slc26a6.
- Chloride [extracellular space] <=> Chloride [cytosol]. Major Facilitator(MFS) TCDB:2.A.1.14.6, no gene assigned.
- 2 Bicarbonate [cytosol] + Oxalate [extracellular space] => 2 Bicarbonate [extracellular space] + Oxalate [cytosol]. Oxalate transport via bicarbonate countertransport, encoded by Slc26a6 or Slc26a1 or Slc26a3 or Slc26a7.
- Bicarbonate [extracellular space] + Sodium [extracellular space] <=> Bicarbonate [cytosol] + Sodium [cytosol]. HCO3 NAt, encoded by Slc4a7 or Slc4a10.
- Bicarbonate [cytosol] + LeuktrC4 c [extracellular space] <=> Bicarbonate [extracellular space] + LeuktrC4 c [cytosol]. Leukotriene C4 transport via bicarbonate countertransport, encoded by Slco1b3.
- Bicarbonate [cytosol] + Prostgd2 c [extracellular space] <=> Bicarbonate [extracellular space] + Prostgd2 c [cytosol]. Prostaglandin transport via bicarbonate countertransport, encoded by Slco2a1.
- Bicarbonate [cytosol] + Prostge1 c [extracellular space] <=> Bicarbonate [extracellular space] + Prostge1 c [cytosol]. Prostaglandin transport via bicarbonate countertransport, encoded by Slco3a1 or Slco2a1.
- Bicarbonate [cytosol] + Prostge2 c [extracellular space] <=> Bicarbonate [extracellular space] + Prostge2 c [cytosol]. Prostaglandin transport via bicarbonate countertransport, encoded by Slco3a1 or Slco4a1 or LOC100771780 or LOC100771487 or Slco1b3 or Slco2b1 or Slco2a1.
- Bicarbonate [cytosol] + Taurocholic acid [extracellular space] <=> Bicarbonate [extracellular space] + Taurocholic acid [cytosol]. Taurocholate transport via bicarbonate countertransport, encoded by Slco2b1 or LOC100771780 or LOC100771487 or Slco1b3 or Slco4a1.
- Bicarbonate [cytosol] + Thyox L c [extracellular space] <=> Bicarbonate [extracellular space] + Thyox L c [cytosol]. T4 transport via bicarbonate countertransport, encoded by Slco1c1 or LOC100771780 or LOC100771487 or Slco1b3 or Slco2b1.
- Bicarbonate [cytosol] + Triodthy c [extracellular space] <=> Bicarbonate [extracellular space] + Triodthy c [cytosol]. T3 transport via bicarbonate countertransport, encoded by Slco4a1 or LOC100771780 or LOC100771487 or Slco1b3 or Slco4c1.
- Bicarbonate [cytosol] + Prostgh2 c [extracellular space] <=> Bicarbonate [extracellular space] + Prostgh2 c [cytosol]. Prostaglandin H2 transport, no gene assigned.
- Bicarbonate [cytosol] + Prostgi2 c [extracellular space] <=> Bicarbonate [extracellular space] + Prostgi2 c [cytosol]. Prostaglandin I2 transport, no gene assigned.
- Prostgi2 c [extracellular space] <=> Prostgi2 c [cytosol]. Organic anion transporter 5 Utilized transport, no gene assigned.
- Prostgh2 c [extracellular space] <=> Prostgh2 c [cytosol]. Organic anion transporter 5 Utilized transport, no gene assigned.
- Triodthy c [extracellular space] <=> Triodthy c [cytosol]. T3 transport via facilitated diffusion, encoded by Slc16a2.
- Thyox L c [extracellular space] <=> Thyox L c [cytosol]. T4 transport via facilitated diffusion, encoded by Slc16a2.
- ATP [cytosol] + H2O [cytosol] + Taurocholic acid [cytosol] => ADP [cytosol] + H+ [cytosol] + Phosphate [cytosol] + Taurocholic acid [extracellular space]. ABC bile acid transporter, encoded by Abcb11 or Abcc3.
- 2 Sodium [extracellular space] + Taurocholic acid [extracellular space] => 2 Sodium [cytosol] + Taurocholic acid [cytosol]. Taurocholate transport via sodium cotransport, encoded by Slc10a1 or Slc10a2.
- Taurocholic acid [extracellular space] <=> Taurocholic acid [cytosol]. Bile acid intracellular transport, no gene assigned.
- Prostge2 c [extracellular space] <=> Prostge2 c [cytosol]. Prostaglandin uniport, encoded by Slc22a2 or Slc22a1.
- ATP [cytosol] + H2O [cytosol] + Prostge2 c [cytosol] => ADP [cytosol] + H+ [cytosol] + Phosphate [cytosol] + Prostge2 c [extracellular space]. Prostaglandine E2 transport (ATP-dependent), encoded by Abcc4.
- ATP [cytosol] + H2O [cytosol] + Prostge1 c [cytosol] => ADP [cytosol] + H+ [cytosol] + Phosphate [cytosol] + Prostge1 c [extracellular space]. Prostaglandine E1 transport (ATP-dependent), encoded by Abcc4.
- Prostge1 c [extracellular space] <=> Prostge1 c [cytosol]. Organic anion transporter 5 Utilized transport, no gene assigned.
- Prostgd2 c [extracellular space] <=> Prostgd2 c [cytosol]. Organic anion transporter 5 Utilized transport, no gene assigned.
- LeuktrC4 c [extracellular space] <=> LeuktrC4 c [cytosol]. Organic anion transporter 5 Utilized transport, no gene assigned.
- 2 Bicarbonate [cytosol] + Sulfate [extracellular space] => 2 Bicarbonate [extracellular space] + Sulfate [cytosol]. Sulfate transport via bicarbonate countertransport, encoded by Slc26a6 or Slc26a1 or Slc26a3 or Slc26a8.
- 2 Sodium [extracellular space] + Sulfate [extracellular space] <=> 2 Sodium [cytosol] + Sulfate [cytosol]. SO4t4 2, encoded by Slc13a4.
- 3 Sodium [extracellular space] + Sulfate [extracellular space] <=> 3 Sodium [cytosol] + Sulfate [cytosol]. SO4t4 3, encoded by Slc13a1.
- ATP [cytosol] + H2O [cytosol] + Sulfate [cytosol] => ADP [cytosol] + H+ [cytosol] + Phosphate [cytosol] + Sulfate [extracellular space]. Active transport, no gene assigned.
- Oxalate [cytosol] + 2 Sulfate [extracellular space] => Oxalate [extracellular space] + 2 Sulfate [cytosol]. Sulfate transport via oxalate countertransport (2:1), encoded by Slc26a1 or Slc26a6 or Slc26a2.
- Chloride [extracellular space] + Sodium [extracellular space] => Chloride [cytosol] + Sodium [cytosol]. Na+-Cl- cotransport, encoded by Slc12a3.
- 2 Chloride [extracellular space] + Formate [cytosol] => 2 Chloride [cytosol] + Formate [extracellular space]. Chloride transport via formate countertransport (2:1), encoded by Slc26a6.
- Acetoacetate [cytosol] + Formate [extracellular space] <=> Acetoacetate [extracellular space] + Formate [cytosol]. Major Facilitator(MFS) TCDB:2.A.1.13.1, no gene assigned.
- Acetoacetate [extracellular space] + H+ [extracellular space] <=> Acetoacetate [cytosol] + H+ [cytosol]. Acetoacetate transport via proton symport, encoded by Slc16a8 or Slc16a1 or Slc16a7 or Slc16a3.
- Acetoacetate [cytosol] + Pyruvate [extracellular space] <=> Acetoacetate [extracellular space] + Pyruvate [cytosol]. Major Facilitator(MFS) TCDB:2.A.1.13.1, no gene assigned.
- Acetate [extracellular space] + Acetoacetate [cytosol] <=> Acetate [cytosol] + Acetoacetate [extracellular space]. Major Facilitator(MFS) TCDB:2.A.1.13.1, no gene assigned.
- Acetate [extracellular space] + H+ [extracellular space] <=> Acetate [cytosol] + H+ [cytosol]. Acetate reversible transport via proton symport, encoded by Slc16a8 or Slc16a1 or Slc16a7 or Slc16a3.
- 2 Hydroxybutyrate [cytosol] + Acetate [extracellular space] <=> 2 Hydroxybutyrate [extracellular space] + Acetate [cytosol]. Major Facilitator(MFS) TCDB:2.A.1.13.1, no gene assigned.
- 2 Hydroxybutyrate [extracellular space] + H+ [extracellular space] <=> 2 Hydroxybutyrate [cytosol] + H+ [cytosol]. 2 hydroxybutyrate cotransport with proton, encoded by Slc16a3 or Slc16a7 or Slc16a1 or Slc16a8.
- 2 Hydroxybutyrate [extracellular space] + Acetoacetate [cytosol] <=> 2 Hydroxybutyrate [cytosol] + Acetoacetate [extracellular space]. Major Facilitator(MFS) TCDB:2.A.1.13.1, no gene assigned.
- 2 Hydroxybutyrate [cytosol] + Pyruvate [extracellular space] <=> 2 Hydroxybutyrate [extracellular space] + Pyruvate [cytosol]. Major Facilitator(MFS) TCDB:2.A.1.13.1, no gene assigned.
- 2 Hydroxybutyrate [cytosol] + Formate [extracellular space] <=> 2 Hydroxybutyrate [extracellular space] + Formate [cytosol]. Major Facilitator(MFS) TCDB:2.A.1.13.1, no gene assigned.
- 2 Hydroxybutyrate [cytosol] + Propionate (n-C3:0) [extracellular space] <=> 2 Hydroxybutyrate [extracellular space] + Propionate (n-C3:0) [cytosol]. Major Facilitator(MFS) TCDB:2.A.1.13.1, no gene assigned.
- 2 Hydroxybutyrate [cytosol] + L-Lactate [extracellular space] <=> 2 Hydroxybutyrate [extracellular space] + L-Lactate [cytosol]. Major Facilitator(MFS) TCDB:2.A.1.13.1, no gene assigned.
- 2 Hydroxybutyrate [cytosol] + Butyrate (n-C4:0) [extracellular space] <=> 2 Hydroxybutyrate [extracellular space] + Butyrate (n-C4:0) [cytosol]. Major Facilitator(MFS) TCDB:2.A.1.13.1, no gene assigned.
- 2 Hydroxybutyrate [cytosol] + Retn c [extracellular space] <=> 2 Hydroxybutyrate [extracellular space] + Retn c [cytosol]. Major Facilitator(MFS) TCDB:2.A.1.13.1, no gene assigned.
- 2 Hydroxybutyrate [cytosol] + 2-Oxoglutarate [extracellular space] <=> 2 Hydroxybutyrate [extracellular space] + 2-Oxoglutarate [cytosol]. Major Facilitator(MFS) TCDB:2.A.1.13.1, no gene assigned.
- 2 Hydroxybutyrate [cytosol] + (R)-3-Hydroxybutanoate [extracellular space] <=> 2 Hydroxybutyrate [extracellular space] + (R)-3-Hydroxybutanoate [cytosol]. Major Facilitator(MFS) TCDB:2.A.1.13.1, no gene assigned.
- (R)-3-Hydroxybutanoate [extracellular space] + H+ [extracellular space] <=> (R)-3-Hydroxybutanoate [cytosol] + H+ [cytosol]. (R)-3-Hydroxybutanoate transport via H+ symport, no gene assigned.
- (R)-3-Hydroxybutanoate [cytosol] + Pyruvate [extracellular space] <=> (R)-3-Hydroxybutanoate [extracellular space] + Pyruvate [cytosol]. Major Facilitator(MFS) TCDB:2.A.1.13.1, no gene assigned.
- 2-Oxoglutarate [extracellular space] + (R)-3-Hydroxybutanoate [cytosol] <=> 2-Oxoglutarate [cytosol] + (R)-3-Hydroxybutanoate [extracellular space]. Major Facilitator(MFS) TCDB:2.A.1.13.1, no gene assigned.
- 2-Oxoglutarate [extracellular space] + 3 Sodium [extracellular space] <=> 2-Oxoglutarate [cytosol] + 3 Sodium [cytosol]. AKGt4 3, encoded by Slc13a3.
- 2-Oxoglutarate [cytosol] + Pyruvate [extracellular space] <=> 2-Oxoglutarate [extracellular space] + Pyruvate [cytosol]. Major Facilitator(MFS) TCDB:2.A.1.13.1, no gene assigned.
- 2-Oxoglutarate [extracellular space] + Sodium [extracellular space] => 2-Oxoglutarate [cytosol] + Sodium [cytosol]. TCDB:2.A.29.2.4 TCDB:2.A.29.16.1, no gene assigned.
- Acetate [cytosol] + 2-Oxoglutarate [extracellular space] <=> Acetate [extracellular space] + 2-Oxoglutarate [cytosol]. Major Facilitator(MFS) TCDB:2.A.1.13.1, no gene assigned.
- Acetate [extracellular space] + Sodium [extracellular space] => Acetate [cytosol] + Sodium [cytosol]. Active transport, no gene assigned.
- Acetate [cytosol] + Pyruvate [extracellular space] <=> Acetate [extracellular space] + Pyruvate [cytosol]. Major Facilitator(MFS) TCDB:2.A.1.13.1, no gene assigned.
- Acetate [extracellular space] + Formate [cytosol] <=> Acetate [cytosol] + Formate [extracellular space]. Major Facilitator(MFS) TCDB:2.A.1.13.1, no gene assigned.
- Acetate [extracellular space] + Propionate (n-C3:0) [cytosol] <=> Acetate [cytosol] + Propionate (n-C3:0) [extracellular space]. Major Facilitator(MFS) TCDB:2.A.1.13.1, no gene assigned.
- Acetate [extracellular space] + L-Lactate [cytosol] <=> Acetate [cytosol] + L-Lactate [extracellular space]. Major Facilitator(MFS) TCDB:2.A.1.13.1, no gene assigned.
- Acetate [extracellular space] + Butyrate (n-C4:0) [cytosol] <=> Acetate [cytosol] + Butyrate (n-C4:0) [extracellular space]. Major Facilitator(MFS) TCDB:2.A.1.13.1, no gene assigned.
- Acetate [extracellular space] + Retn c [cytosol] <=> Acetate [cytosol] + Retn c [extracellular space]. Major Facilitator(MFS) TCDB:2.A.1.13.1, no gene assigned.
- Acetate [extracellular space] + (R)-3-Hydroxybutanoate [cytosol] <=> Acetate [cytosol] + (R)-3-Hydroxybutanoate [extracellular space]. Major Facilitator(MFS) TCDB:2.A.1.13.1, no gene assigned.
- (R)-3-Hydroxybutanoate [cytosol] + Formate [extracellular space] <=> (R)-3-Hydroxybutanoate [extracellular space] + Formate [cytosol]. Major Facilitator(MFS) TCDB:2.A.1.13.1, no gene assigned.
- (R)-3-Hydroxybutanoate [cytosol] + Propionate (n-C3:0) [extracellular space] <=> (R)-3-Hydroxybutanoate [extracellular space] + Propionate (n-C3:0) [cytosol]. Major Facilitator(MFS) TCDB:2.A.1.13.1, no gene assigned.
- Acetoacetate [extracellular space] + (R)-3-Hydroxybutanoate [cytosol] <=> Acetoacetate [cytosol] + (R)-3-Hydroxybutanoate [extracellular space]. Major Facilitator(MFS) TCDB:2.A.1.13.1, no gene assigned.
- Acetoacetate [cytosol] + Propionate (n-C3:0) [extracellular space] <=> Acetoacetate [extracellular space] + Propionate (n-C3:0) [cytosol]. Major Facilitator(MFS) TCDB:2.A.1.13.1, no gene assigned.
- Acetoacetate [cytosol] + L-Lactate [extracellular space] <=> Acetoacetate [extracellular space] + L-Lactate [cytosol]. Major Facilitator(MFS) TCDB:2.A.1.13.1, no gene assigned.
- Acetoacetate [cytosol] + Retn c [extracellular space] <=> Acetoacetate [extracellular space] + Retn c [cytosol]. Major Facilitator(MFS) TCDB:2.A.1.13.1, no gene assigned.
- Acetoacetate [cytosol] + 2-Oxoglutarate [extracellular space] <=> Acetoacetate [extracellular space] + 2-Oxoglutarate [cytosol]. Major Facilitator(MFS) TCDB:2.A.1.13.1, no gene assigned.
- Acetoacetate [extracellular space] + Butyrate (n-C4:0) [cytosol] <=> Acetoacetate [cytosol] + Butyrate (n-C4:0) [extracellular space]. Major Facilitator(MFS) TCDB:2.A.1.13.1, no gene assigned.
- Butyrate (n-C4:0) [extracellular space] + H+ [extracellular space] <=> Butyrate (n-C4:0) [cytosol] + H+ [cytosol]. Butyrate transport via proton symport, reversible, encoded by Slc16a1.
- Butyrate (n-C4:0) [cytosol] + Pyruvate [extracellular space] <=> Butyrate (n-C4:0) [extracellular space] + Pyruvate [cytosol]. Major Facilitator(MFS) TCDB:2.A.1.13.1, no gene assigned.
- 2-Oxoglutarate [extracellular space] + Butyrate (n-C4:0) [cytosol] <=> 2-Oxoglutarate [cytosol] + Butyrate (n-C4:0) [extracellular space]. Major Facilitator(MFS) TCDB:2.A.1.13.1, no gene assigned.
- 2-Oxoglutarate [extracellular space] + Formate [cytosol] <=> 2-Oxoglutarate [cytosol] + Formate [extracellular space]. Major Facilitator(MFS) TCDB:2.A.1.13.1, no gene assigned.
- 2-Oxoglutarate [extracellular space] + Propionate (n-C3:0) [cytosol] <=> 2-Oxoglutarate [cytosol] + Propionate (n-C3:0) [extracellular space]. Major Facilitator(MFS) TCDB:2.A.1.13.1, no gene assigned.
- 2-Oxoglutarate [extracellular space] + L-Lactate [cytosol] <=> 2-Oxoglutarate [cytosol] + L-Lactate [extracellular space]. Major Facilitator(MFS) TCDB:2.A.1.13.1, no gene assigned.
- 2-Oxoglutarate [extracellular space] + Retn c [cytosol] <=> 2-Oxoglutarate [cytosol] + Retn c [extracellular space]. Major Facilitator(MFS) TCDB:2.A.1.13.1, no gene assigned.
- Pyruvate [extracellular space] + Retn c [cytosol] <=> Pyruvate [cytosol] + Retn c [extracellular space]. Major Facilitator(MFS) TCDB:2.A.1.13.1, no gene assigned.
- H+ [extracellular space] + Pyruvate [extracellular space] <=> H+ [cytosol] + Pyruvate [cytosol]. Pyruvate transport in via proton symport, encoded by Slc16a7 or Slc16a1.
- 2 Sodium [extracellular space] + Pyruvate [extracellular space] <=> 2 Sodium [cytosol] + Pyruvate [cytosol]. Pyruvate transport via sodium symport, encoded by Slc5a8 or Slc5a12.
- Propionate (n-C3:0) [cytosol] + Pyruvate [extracellular space] <=> Propionate (n-C3:0) [extracellular space] + Pyruvate [cytosol]. Major Facilitator(MFS) TCDB:2.A.1.13.1, no gene assigned.
- Propionate (n-C3:0) [extracellular space] => Propionate (n-C3:0) [cytosol]. Propionate transport, diffusion, no gene assigned.
- Formate [extracellular space] + Propionate (n-C3:0) [cytosol] <=> Formate [cytosol] + Propionate (n-C3:0) [extracellular space]. Major Facilitator(MFS) TCDB:2.A.1.13.1, no gene assigned.
- Formate [extracellular space] + L-Lactate [cytosol] <=> Formate [cytosol] + L-Lactate [extracellular space]. Major Facilitator(MFS) TCDB:2.A.1.13.1, no gene assigned.
- Butyrate (n-C4:0) [cytosol] + Formate [extracellular space] <=> Butyrate (n-C4:0) [extracellular space] + Formate [cytosol]. Major Facilitator(MFS) TCDB:2.A.1.13.1, no gene assigned.
- Butyrate (n-C4:0) [cytosol] + Propionate (n-C3:0) [extracellular space] <=> Butyrate (n-C4:0) [extracellular space] + Propionate (n-C3:0) [cytosol]. Major Facilitator(MFS) TCDB:2.A.1.13.1, no gene assigned.
- Butyrate (n-C4:0) [cytosol] + L-Lactate [extracellular space] <=> Butyrate (n-C4:0) [extracellular space] + L-Lactate [cytosol]. Major Facilitator(MFS) TCDB:2.A.1.13.1, no gene assigned.
- Butyrate (n-C4:0) [extracellular space] + Retn c [cytosol] <=> Butyrate (n-C4:0) [cytosol] + Retn c [extracellular space]. Major Facilitator(MFS) TCDB:2.A.1.13.1, no gene assigned.
- (R)-3-Hydroxybutanoate [cytosol] + Butyrate (n-C4:0) [extracellular space] <=> (R)-3-Hydroxybutanoate [extracellular space] + Butyrate (n-C4:0) [cytosol]. Major Facilitator(MFS) TCDB:2.A.1.13.1, no gene assigned.
- (R)-3-Hydroxybutanoate [cytosol] + L-Lactate [extracellular space] <=> (R)-3-Hydroxybutanoate [extracellular space] + L-Lactate [cytosol]. Major Facilitator(MFS) TCDB:2.A.1.13.1, no gene assigned.
- (R)-3-Hydroxybutanoate [cytosol] + Retn c [extracellular space] <=> (R)-3-Hydroxybutanoate [extracellular space] + Retn c [cytosol]. Major Facilitator(MFS) TCDB:2.A.1.13.1, no gene assigned.
- Formate [extracellular space] + Retn c [cytosol] <=> Formate [cytosol] + Retn c [extracellular space]. Major Facilitator(MFS) TCDB:2.A.1.13.1, no gene assigned.
- Formate [cytosol] + Pyruvate [extracellular space] <=> Formate [extracellular space] + Pyruvate [cytosol]. R2095, no gene assigned.
- L-Lactate [cytosol] + Pyruvate [extracellular space] <=> L-Lactate [extracellular space] + Pyruvate [cytosol]. Major Facilitator(MFS) TCDB:2.A.1.13.1, no gene assigned.
- H+ [extracellular space] + L-Lactate [extracellular space] <=> H+ [cytosol] + L-Lactate [cytosol]. L lactate reversible transport via proton symport, encoded by Slc16a3 or Slc16a1 or Slc16a7 or Slc16a8 or Slc16a5.
- L-Lactate [extracellular space] + 2 Sodium [extracellular space] <=> L-Lactate [cytosol] + 2 Sodium [cytosol]. L-lactate reversible transport via sodium symport, encoded by Slc5a8 or Slc5a12.
- L-Lactate [extracellular space] + Sodium [extracellular space] <=> L-Lactate [cytosol] + Sodium [cytosol]. L  LACt4r, no gene assigned.
- L-Lactate [cytosol] + Propionate (n-C3:0) [extracellular space] <=> L-Lactate [extracellular space] + Propionate (n-C3:0) [cytosol]. Major Facilitator(MFS) TCDB:2.A.1.13.1, no gene assigned.
- L-Lactate [extracellular space] + Retn c [cytosol] <=> L-Lactate [cytosol] + Retn c [extracellular space]. Major Facilitator(MFS) TCDB:2.A.1.13.1, no gene assigned.
- Propionate (n-C3:0) [extracellular space] + Retn c [cytosol] <=> Propionate (n-C3:0) [cytosol] + Retn c [extracellular space]. Major Facilitator(MFS) TCDB:2.A.1.13.1, no gene assigned.
- Retn c [cytosol] <=> Retn c [extracellular space]. Retinoic acid transport, no gene assigned.
- 2 Chloride [extracellular space] + Hydroxide ion [cytosol] => 2 Chloride [cytosol] + Hydroxide ion [extracellular space]. Chloride transport via hydroxide countertransport (2:1), encoded by Slc26a6.
- 5-Formyltetrahydrofolate [extracellular space] + Hydroxide ion [cytosol] <=> 5-Formyltetrahydrofolate [cytosol] + Hydroxide ion [extracellular space]. 5-formyltetrahydrofolate transport via anion exchange, encoded by Slc19a1.
- Hydroxide ion [cytosol] + Thiamin monophosphate [extracellular space] <=> Hydroxide ion [extracellular space] + Thiamin monophosphate [cytosol]. Thiamine monophosphate transport in via anion antiport, encoded by Slc19a2 or LOC100757463.
- 3 Hydroxide ion [extracellular space] + Thiamin triphosphate [cytosol] => 3 Hydroxide ion [cytosol] + Thiamin triphosphate [extracellular space]. Thiamine triphosphate transport in via anion antiport, encoded by Slc19a2 or LOC100757463.
- 5-Methyltetrahydrofolate [extracellular space] + Hydroxide ion [cytosol] <=> 5-Methyltetrahydrofolate [cytosol] + Hydroxide ion [extracellular space]. 5-methyltetrahydrofolate transport via anion exchange, encoded by Slc19a1.
- 5-Methyltetrahydrofolate [extracellular space] <=> 5-Methyltetrahydrofolate [cytosol]. 5-Methyltetrahydrofolate transport via receptor binding and protolysis, encoded by Folr1.
- Folate [extracellular space] + Hydroxide ion [cytosol] <=> Folate [cytosol] + Hydroxide ion [extracellular space]. Folate transport via anion exchange, encoded by Slc19a1.
- Hydroxide ion [cytosol] + 5,6,7,8-Tetrahydrofolate [extracellular space] <=> Hydroxide ion [extracellular space] + 5,6,7,8-Tetrahydrofolate [cytosol]. Tetrahydrofolate transport via anion exchange, encoded by Slc19a1.
- Taurine [cytosol] => Taurine [extracellular space]. Taurine transport, no gene assigned.
- I c [extracellular space] <=> I c [cytosol]. Iodide uniport, encoded by Slc5a8.
- I c [extracellular space] + 2 Sodium [extracellular space] <=> I c [cytosol] + 2 Sodium [cytosol]. Na+ / iodide cotransport, encoded by Slc5a5.
- Asp D c [extracellular space] + H+ [extracellular space] + Potassium [cytosol] + 3 Sodium [extracellular space] => Asp D c [cytosol] + H+ [cytosol] + Potassium [extracellular space] + 3 Sodium [cytosol]. D-aspartate transport via Na, H symport and K antiport, encoded by Slc1a2 or Slc1a7 or Slc1a1 or Slc1a6 or Slc1a3.
- Asp D c [cytosol] <=> Asp D c [extracellular space]. D-aspartate transport, extracellular, no gene assigned.
- ATP [cytosol] + H2O [cytosol] + Potassium [extracellular space] => ADP [cytosol] + H+ [extracellular space] + Potassium [cytosol] + Phosphate [cytosol]. H+/K+ gastric/non-gastric P-ATPase and ABC ATPase (EC 3.6.3.10, 3.6.3.12), encoded by (Atp4a and Atp4b) or (Atp4b and Atp12a).
- Calcium [extracellular space] + Potassium [extracellular space] + 4 Sodium [cytosol] <=> Calcium [cytosol] + Potassium [cytosol] + 4 Sodium [extracellular space]. Na+/Ca2+-K+ exchange, encoded by Slc24a4 or Slc24a3 or Slc24a2 or Slc24a1 or Slc24a5.
- Calcium [cytosol] + 3 Sodium [extracellular space] <=> Calcium [extracellular space] + 3 Sodium [cytosol]. Calcium / sodium antiporter (1:3), reversible, encoded by Slc8a1 or Slc8a3 or Slc8a2.
- Calcium [extracellular space] + 4 Sodium [cytosol] + Ammonium [extracellular space] <=> Calcium [cytosol] + 4 Sodium [extracellular space] + Ammonium [cytosol]. Na+/Ca2+-NH4+ exchange, encoded by Slc24a1 or Slc24a2.
- ATP [cytosol] + 2 Calcium [cytosol] + H2O [cytosol] => ADP [cytosol] + 2 Calcium [extracellular space] + H+ [extracellular space] + Phosphate [cytosol]. CAATPS, encoded by Atp2b1 or Atp2b2 or Atp2b4 or Atp2b3.
- L-Aspartate [extracellular space] + H+ [extracellular space] + Potassium [cytosol] + 3 Sodium [extracellular space] => L-Aspartate [cytosol] + H+ [cytosol] + Potassium [extracellular space] + 3 Sodium [cytosol]. L-aspartate transport via Na, H symport and K antiport, encoded by Slc1a6 or Slc1a2 or Slc1a1 or Slc1a3 or Slc1a7.